A KEGG organism pathway
Organism: Bifidobacterium dentium JCM 1195 = DSM 20436 (Prokaryotes > Bacteria > Actinomycetota > Bifidobacterium)
The steps and any description are KEGG's general ones. This genome's genes are matched to them by orthology.

Genes
* BBDE_0860: 30S ribosomal protein S1 [K02945]
* BBDE_1147: 30S ribosomal protein S2 [K02967]
* BBDE_0416: 30S ribosomal protein S3 [K02982]
* BBDE_0973: 30S ribosomal protein S4 [K02986]
* BBDE_0427: 30S ribosomal protein S5 [K02988]
* BBDE_1903: 30S ribosomal protein S6 [K02990]
* BBDE_0701: 30S ribosomal protein S7 [K02992]
* BBDE_0424: 30S ribosomal protein S8 [K02994]
* BBDE_0402: 30S ribosomal protein S9 [K02996]
* BBDE_0409: 30S ribosomal protein S10 [K02946]
* BBDE_0435: 30S ribosomal protein S11 [K02948]
* BBDE_0700: 30S ribosomal protein S12 [K02950]
* BBDE_0434: 30S ribosomal protein S13 [K02952]
* BBDE_0423: 30S ribosomal protein S14 [K02954]
* BBDE_1779: 30S ribosomal protein S14 [K02954]
* BBDE_0348: 30S ribosomal protein S15 [K02956]
* BBDE_0298: 30S ribosomal protein S16 [K02959]
* BBDE_0419: 30S ribosomal protein S17 [K02961]
* BBDE_1901: 30S ribosomal protein S18 [K02963]
* BBDE_0414: 30S ribosomal protein S19 [K02965]
* BBDE_1029: 30S ribosomal protein S20 [K02968]
* BBDE_0337: 50S ribosomal protein L1 [K02863]
* BBDE_0413: 50S ribosomal protein L2 [K02886]
* BBDE_0410: 50S ribosomal protein L3 [K02906]
* BBDE_0411: 50S ribosomal protein L4 [K02926]
* BBDE_0422: 50S ribosomal protein L5 [K02931]
* BBDE_0425: 50S ribosomal protein L6 [K02933]
* BBDE_0377: 50S ribosomal protein L7/L12 [K02935]
* BBDE_1900: 50S ribosomal protein L9 [K02939]
* BBDE_0376: 50S ribosomal protein L10 [K02864]
* BBDE_0336: 50S ribosomal protein L11 [K02867]
* BBDE_0401: 50S ribosomal protein L13 [K02871]
* BBDE_0420: 50S ribosomal protein L14 [K02874]
* BBDE_0429: 50S ribosomal protein L15 [K02876]
* BBDE_0417: 50S ribosomal protein L16 [K02878]
* BBDE_0437: 50S ribosomal protein L17 [K02879]
* BBDE_0426: 50S ribosomal protein L18 [K02881]
* BBDE_0321: 50S ribosomal protein L19 [K02884]
* BBDE_1434: 50S ribosomal protein L20 [K02887]
* BBDE_0329: 50S ribosomal protein L21 [K02888]
* BBDE_0415: 50S ribosomal protein L22 [K02890]
* BBDE_0412: 50S ribosomal protein L23 [K02892]
* BBDE_0421: 50S ribosomal protein L24 [K02895]
* BBDE_1026: 50S ribosomal protein L25 [K02897]
* BBDE_0330: 50S ribosomal protein L27 [K02899]
* BBDE_1781: 50S ribosomal protein L28 [K02902]
* BBDE_0291: 50S ribosomal protein L28 [K02902]
* BBDE_0418: 50S ribosomal protein L29 [K02904]
* BBDE_0428: 50S ribosomal protein L30 [K02907]
* BBDE_0574: 50S ribosomal protein L31 [K02909]
* BBDE_1777: putative 50S ribosomal protein L32 [K02911]
* BBDE_0307: 50S ribosomal protein L32 [K02911]
* BBDE_0389: 50S ribosomal protein L33 [K02913]
* BBDE_1780: 50S ribosomal protein L33 [K02913]
* BBDE_2141: 50S ribosomal protein L34 [K02914]
* BBDE_1435: 50S ribosomal protein L35 [K02916]
* BBDE_1778: 50S ribosomal protein L36 [K02919]
* BBDE_0433: 50S ribosomal protein L36 [K02919]
* BBDE_16SrRNA04: 16S ribosomal RNA [K01977]
* BBDE_16SrRNA02: 16S ribosomal RNA [K01977]
* BBDE_16SrRNA03: 16S ribosomal RNA [K01977]
* BBDE_16SrRNA01: 16S ribosomal RNA [K01977]
* BBDE_23SrRNA02: 23S ribosomal RNA [K01980]
* BBDE_23SrRNA03: 23S ribosomal RNA [K01980]
* BBDE_23SrRNA04: 23S ribosomal RNA [K01980]
* BBDE_23SrRNA01: 23S ribosomal RNA [K01980]
* BBDE_5SrRNA02: 5S ribosomal RNA [K01985]
* BBDE_5SrRNA03: 5S ribosomal RNA [K01985]
* BBDE_5SrRNA04: 5S ribosomal RNA [K01985]
* BBDE_5SrRNA01: 5S ribosomal RNA [K01985]

The pathway described above: Ribosome - Bifidobacterium dentium JCM 1195 = DSM 20436
KEGG pathway bdn03010
Class: Genetic Information Processing > Translation
